One subsystem of bin.1.permissive (franciscozorrilla/metaGEM), a genome-scale metabolic model of an organism or community that the file does not name: 31 reactions and 7 genes.
The model file names no subsystems; reactions are grouped by the subsystem or pathway that their identifiers have in BiGG, VMH, KEGG or MetaCyc, so a group may be only a fragment of its pathway.

1. Acetaldehyde reversible transport
   Acetaldehyde [extracellular space] ⇌ Acetaldehyde [cytosol]
   Genes: none (spontaneous)

2. N-acetyl-D-mannosamine transport via PTS
   Phosphoenolpyruvate [cytosol] + N-Acetyl-D-mannosamine [extracellular space] → N-Acetyl-D-mannosamine 6-phosphate [cytosol] + Pyruvate [cytosol]
   Genes: NODE_178_length_3639_cov_4_596540

3. Acetate reversible transport via proton symport
   Acetate [extracellular space] + H+ [extracellular space] ⇌ Acetate [cytosol] + H+ [cytosol]

4. Alanine-Sodium symporter
   L-Alanine [extracellular space] + Sodium [extracellular space] → L-Alanine [cytosol] + Sodium [cytosol]
   Genes: NODE_86_length_6794_cov_2_889004

5. L arganine reversible transport via proton symport
   L-Arginine [extracellular space] + H+ [extracellular space] → L-Arginine [cytosol] + H+ [cytosol]
   Genes: NODE_107_length_5836_cov_3_207058

6. Butyrate transport via proton symport, reversible
   Butyrate (n-C4:0) [extracellular space] + H+ [extracellular space] ⇌ Butyrate (n-C4:0) [cytosol] + H+ [cytosol]

7. Benzoate transport (diffusion)
   Benzoate [extracellular space] ⇌ Benzoate [cytosol]
   Genes: none (spontaneous)

8. Choline transport via proton symport
   Choline [extracellular space] + H+ [extracellular space] ⇌ Choline [cytosol] + H+ [cytosol]

9. CO2 transporter via diffusion
   CO2 [extracellular space] ⇌ CO2 [cytosol]
   Genes: none (spontaneous)

10. Carnitine/butyrobetaine antiporter
   Gamma-butyrobetaine [cytosol] + L-Carnitine [extracellular space] → L-Carnitine [cytosol] + Gamma-butyrobetaine [extracellular space]

11. M-diaminopimelic acid ABC transport
   ATP [cytosol] + H2O [cytosol] + Meso-2,6-Diaminoheptanedioate [extracellular space] → Meso-2,6-Diaminoheptanedioate [cytosol] + ADP [cytosol] + H+ [cytosol] + Phosphate [cytosol]

12. Fructose transport via PEP:Pyr PTS (f6p generating)
   Phosphoenolpyruvate [cytosol] + D-Fructose [extracellular space] → D-Fructose 6-phosphate [cytosol] + Pyruvate [cytosol]
   Genes: NODE_178_length_3639_cov_4_596540

13. Glycolate transport via proton symport, reversible
   Glycolate [extracellular space] + H+ [extracellular space] ⇌ Glycolate [cytosol] + H+ [cytosol]

14. Guanosine transport in via proton symport
   Guanosine [extracellular space] + H+ [extracellular space] → Guanosine [cytosol] + H+ [cytosol]

15. Guanine transport
   Guanine [extracellular space] ⇌ Guanine [cytosol]

16. H2O transport via diffusion
   H2O [extracellular space] ⇌ H2O [cytosol]
   Genes: none (spontaneous)

17. H2St
   Hydrogen sulfide [extracellular space] ⇌ Hydrogen sulfide [cytosol]
   Genes: none (spontaneous)

18. Indole transport via proton symport, reversible
   H+ [extracellular space] + Indole [extracellular space] ⇌ H+ [cytosol] + Indole [cytosol]

19. Potassium reversible transport  via proton symport
   H+ [extracellular space] + Potassium [extracellular space] → H+ [cytosol] + Potassium [cytosol]
   Genes: NODE_227_length_2094_cov_4_268269

20. Lactose transport via proton symport
   H+ [extracellular space] + Lactose [extracellular space] ⇌ H+ [cytosol] + Lactose [cytosol]

21. Nicotinic acid transport
   Nicotinate [extracellular space] → Nicotinate [cytosol]

22. Sodium proton antiporter  HNA is 11
   Sodium [cytosol] + H+ [extracellular space] → H+ [cytosol] + Sodium [extracellular space]
   Genes: NODE_43_length_10928_cov_4_059597

23. Sodium proton antiporter (H:NA is 1.5)
   2 Sodium [cytosol] + 3 H+ [extracellular space] → 3 H+ [cytosol] + 2 Sodium [extracellular space]
   Genes: NODE_43_length_10928_cov_4_059597

24. Ammonia reversible transport
   Ammonium [extracellular space] ⇌ Ammonium [cytosol]
   Genes: NODE_182_length_3342_cov_3_954974 (can also be spontaneous)

25. Nmntp
   H+ [extracellular space] + NMN [extracellular space] → H+ [cytosol] + NMN [cytosol]

26. O2 transport  diffusion
   O2 [extracellular space] ⇌ O2 [cytosol]
   Genes: none (spontaneous)

27. Spermidine transport out via proton antiport
   Spermidine [cytosol] + H+ [extracellular space] → H+ [cytosol] + Spermidine [extracellular space]

28. Succinate transport via proton symport
   H+ [extracellular space] + Succinate [extracellular space] ⇌ H+ [cytosol] + Succinate [cytosol]

29. Thiamine transport in via proton symport
   H+ [extracellular space] + Thiamin [extracellular space] → H+ [cytosol] + Thiamin [cytosol]

30. Urea transport via facilitate diffusion
   Urea [extracellular space] ⇌ Urea [cytosol]

31. Xanthine reversible transport
   Xanthine [extracellular space] ⇌ Xanthine [cytosol]
   Genes: NODE_70_length_7931_cov_3_509396

Subsystem: Transport, extracellular